One subsystem of L_lactis_310 (DriesClose/Validation-PaRMMoSaHN), a genome-scale metabolic model of an organism or community that the file does not name: 3 reactions and 2 genes.

- H+ + Tartronate semialdehyde + NADH -> NAD + Glycerate in the cytosol. (R)-Glycerate:NAD+ oxidoreductase (EC 1.1.1.60), encoded by MAHDIM_12565.
- ATP + Glycerate -> H+ + ADP + 2-Phospho-D-glycerate in the cytosol. ATP:(R)-glycerate 2-phosphotransferase (EC 2.7.1.31), encoded by MAHDIM_05030.
- H+ + Tartronate semialdehyde + NADPH -> NADP + Glycerate in the cytosol. (R)-Glycerate:NADP+ oxidoreductase (EC 1.1.1.60), encoded by MAHDIM_12565.

Subsystem: D-galactarate degradation I